# Biosynthesis of secondary metabolites - Lysobacter sp. TY2-98 (part 1 of 2)
KEGG pathway lyt01110
Organism: Lysobacter sp. TY2-98 (Prokaryotes > Bacteria > other Gammaproteobacteria > Lysobacter)
Genes are placed on KEGG's reference pathway by orthology. The organism may not use every step.
Class: Pathway map

Histidine biosynthesis, PRPP => histidine (module M00026, complete in this genome)
(1) 5-Phospho-alpha-D-ribose 1-diphosphate <=> 1-(5-Phospho-D-ribosyl)-ATP. 1-(5-Phospho-D-ribosyl)-ATP + Diphosphate <=> ATP + 5-Phospho-alpha-D-ribose 1-diphosphate (R01071, EC 2.4.2.17). Catalysed by ATP phosphoribosyltransferase: DWG18_08025.
(2) 1-(5-Phospho-D-ribosyl)-ATP <=> Phosphoribosyl-AMP. 1-(5-Phospho-D-ribosyl)-ATP + H2O <=> Phosphoribosyl-AMP + Diphosphate (R04035, EC 3.6.1.31). Catalysed by phosphoribosyl-AMP cyclohydrolase / phosphoribosyl-ATP pyrophosphohydrolase: DWG18_07990.
(3) Phosphoribosyl-AMP <=> 5-(5-Phospho-D-ribosylaminoformimino)-1-(5-phosphoribosyl)-imidazole-4-carboxamide. Phosphoribosyl-AMP + H2O <=> 5-(5-Phospho-D-ribosylaminoformimino)-1-(5-phosphoribosyl)-imidazole-4-carboxamide (R04037, EC 3.5.4.19). Catalysed by phosphoribosyl-AMP cyclohydrolase / phosphoribosyl-ATP pyrophosphohydrolase: DWG18_07990.
(4) 5-(5-Phospho-D-ribosylaminoformimino)-1-(5-phosphoribosyl)-imidazole-4-carboxamide <=> N-(5'-Phospho-D-1'-ribulosylformimino)-5-amino-1-(5''-phospho-D-ribosyl)-4-imidazolecarboxamide (R04640, EC 5.3.1.16). Catalysed by phosphoribosylformimino-5-aminoimidazole carboxamide ribotide isomerase: hisA (DWG18_08000).
(5) N-(5'-Phospho-D-1'-ribulosylformimino)-5-amino-1-(5''-phospho-D-ribosyl)-4-imidazolecarboxamide <=> D-erythro-1-(Imidazol-4-yl)glycerol 3-phosphate. N-(5'-Phospho-D-1'-ribulosylformimino)-5-amino-1-(5''-phospho-D-ribosyl)-4-imidazolecarboxamide + L-Glutamine <=> D-erythro-1-(Imidazol-4-yl)glycerol 3-phosphate + 1-(5'-Phosphoribosyl)-5-amino-4-imidazolecarboxamide + L-Glutamate (R04558, EC 4.3.2.10). Catalysed by imidazole glycerol-phosphate synthase subunit HisF: DWG18_07995; imidazole glycerol-phosphate synthase subunit HisH: hisH (DWG18_08005).
(6) D-erythro-1-(Imidazol-4-yl)glycerol 3-phosphate <=> 3-(Imidazol-4-yl)-2-oxopropyl phosphate. D-erythro-1-(Imidazol-4-yl)glycerol 3-phosphate <=> 3-(Imidazol-4-yl)-2-oxopropyl phosphate + H2O (R03457, EC 4.2.1.19). Catalysed by imidazoleglycerol-phosphate dehydratase / histidinol-phosphatase: DWG18_08010.
(7) 3-(Imidazol-4-yl)-2-oxopropyl phosphate <=> L-Histidinol phosphate. L-Histidinol phosphate + 2-Oxoglutarate <=> 3-(Imidazol-4-yl)-2-oxopropyl phosphate + L-Glutamate (R03243, EC 2.6.1.9). Catalysed by histidinol-phosphate aminotransferase: DWG18_04840, DWG18_08015.
(8) L-Histidinol phosphate <=> L-Histidinol. L-Histidinol phosphate + H2O <=> L-Histidinol + Orthophosphate (R03013, EC 3.1.3.15). Catalysed by imidazoleglycerol-phosphate dehydratase / histidinol-phosphatase: DWG18_08010.
(9) L-Histidinol <=> L-Histidinal. L-Histidinol + NAD+ <=> L-Histidinal + NADH + H+ (R03012, EC 1.1.1.23). Catalysed by histidinol dehydrogenase: hisD (DWG18_08020).
(10) L-Histidinal <=> L-Histidine. L-Histidinal + H2O + NAD+ <=> L-Histidine + NADH + H+ (R01163, EC 1.1.1.23). Catalysed by histidinol dehydrogenase: hisD.

Heme biosynthesis, plants and bacteria, glutamate => heme (module M00121, complete in this genome)
(1) L-Glutamate <=> L-Glutamyl-tRNA(Glu). tRNA(Glu) + L-Glutamate + ATP <=> L-Glutamyl-tRNA(Glu) + Diphosphate + AMP (R05578, EC 6.1.1.17). Catalysed by glutamyl-tRNA synthetase: DWG18_09520.
(2) L-Glutamyl-tRNA(Glu) <=> (S)-4-Amino-5-oxopentanoate. L-Glutamyl-tRNA(Glu) + NADPH + H+ <=> (S)-4-Amino-5-oxopentanoate + tRNA(Glu) + NADP+ (R04109, EC 1.2.1.70). Catalysed by glutamyl-tRNA reductase: DWG18_09965.
(3) (S)-4-Amino-5-oxopentanoate <=> 5-Aminolevulinate. 5-Aminolevulinate <=> (S)-4-Amino-5-oxopentanoate (R02272, EC 5.4.3.8). Catalysed by glutamate-1-semialdehyde 2,1-aminomutase: hemL (DWG18_10305).
(4) 5-Aminolevulinate <=> Porphobilinogen. 2 5-Aminolevulinate <=> Porphobilinogen + 2 H2O (R00036, EC 4.2.1.24). Catalysed by porphobilinogen synthase: DWG18_12830.
(5) Porphobilinogen <=> Hydroxymethylbilane. 4 Porphobilinogen + H2O <=> Hydroxymethylbilane + 4 Ammonia (R00084, EC 2.5.1.61). Catalysed by hydroxymethylbilane synthase: DWG18_14860.
(6) Hydroxymethylbilane <=> Uroporphyrinogen III. Hydroxymethylbilane <=> Uroporphyrinogen III + H2O (R03165, EC 4.2.1.75). Catalysed by uroporphyrinogen-III synthase: DWG18_14285.
(7) Uroporphyrinogen III <=> Coproporphyrinogen III. Uroporphyrinogen III <=> Coproporphyrinogen III + 4 CO2 (R03197, EC 4.1.1.37). Catalysed by uroporphyrinogen decarboxylase: DWG18_03070.
(8) Coproporphyrinogen III <=> Protoporphyrinogen IX. Coproporphyrinogen III + Oxygen <=> Protoporphyrinogen IX + 2 CO2 + 2 H2O (R03220, EC 1.3.3.3). Catalysed by coproporphyrinogen III oxidase: DWG18_12635. Alternatively: Coproporphyrinogen III + 2 S-Adenosyl-L-methionine <=> Protoporphyrinogen IX + 2 CO2 + 2 L-Methionine + 2 5'-Deoxyadenosine (R06895, EC 1.3.98.3). Catalysed by oxygen-independent coproporphyrinogen III oxidase: hemN (DWG18_01360).
(9) Protoporphyrinogen IX => Protoporphyrin. Protoporphyrinogen IX + 3 Acceptor <=> Protoporphyrin + 3 Reduced acceptor (R12605, EC 1.3.99.-). Catalysed by protoporphyrinogen IX oxidase: DWG18_09270.
(10) Protoporphyrin <=> Heme. Protoporphyrin + Fe2+ <=> Heme + 2 H+ (R00310, EC 4.98.1.1). Catalysed by protoporphyrin/coproporphyrin ferrochelatase: DWG18_13155.

Riboflavin biosynthesis, plants and bacteria, GTP => riboflavin/FMN/FAD (module M00125, complete in this genome)
(1) GTP <=> 2,5-Diamino-6-(5-phospho-D-ribosylamino)pyrimidin-4(3H)-one. GTP + 4 H2O <=> Formate + 2,5-Diamino-6-(5-phospho-D-ribosylamino)pyrimidin-4(3H)-one + 2 Orthophosphate (R00425, EC 3.5.4.25). Catalysed by 3,4-dihydroxy 2-butanone 4-phosphate synthase / GTP cyclohydrolase II: ribB (DWG18_00690).
(2) 2,5-Diamino-6-(5-phospho-D-ribosylamino)pyrimidin-4(3H)-one <=> 5-Amino-6-(5'-phosphoribosylamino)uracil. 2,5-Diamino-6-(5-phospho-D-ribosylamino)pyrimidin-4(3H)-one + H2O <=> 5-Amino-6-(5'-phosphoribosylamino)uracil + Ammonia (R03459, EC 3.5.4.26). Catalysed by diaminohydroxyphosphoribosylaminopyrimidine deaminase / 5-amino-6-(5-phosphoribosylamino)uracil reductase: ribD (DWG18_00675).
(3) 5-Amino-6-(5'-phosphoribosylamino)uracil <=> 5-Amino-6-(5'-phospho-D-ribitylamino)uracil. 5-Amino-6-(5'-phospho-D-ribitylamino)uracil + NADP+ <=> 5-Amino-6-(5'-phosphoribosylamino)uracil + NADPH + H+ (R03458, EC 1.1.1.193). Catalysed by diaminohydroxyphosphoribosylaminopyrimidine deaminase / 5-amino-6-(5-phosphoribosylamino)uracil reductase: ribD.
(4) 5-Amino-6-(5'-phospho-D-ribitylamino)uracil <=> 5-Amino-6-(1-D-ribitylamino)uracil. 5-Amino-6-(5'-phospho-D-ribitylamino)uracil + H2O <=> 5-Amino-6-(1-D-ribitylamino)uracil + Orthophosphate (R07280, EC 3.1.3.104). Catalysed by FMN hydrolase / 5-amino-6-(5-phospho-D-ribitylamino)uracil phosphatase: DWG18_12205.
(5) New starting compound: D-Ribulose 5-phosphate <=> L-3,4-Dihydroxybutan-2-one 4-phosphate. D-Ribulose 5-phosphate <=> L-3,4-Dihydroxybutan-2-one 4-phosphate + Formate (R07281, EC 4.1.99.12). Catalysed by 3,4-dihydroxy 2-butanone 4-phosphate synthase / GTP cyclohydrolase II: ribB.
(6) 5-Amino-6-(1-D-ribitylamino)uracil + L-3,4-Dihydroxybutan-2-one 4-phosphate <=> 6,7-Dimethyl-8-(D-ribityl)lumazine. 5-Amino-6-(1-D-ribitylamino)uracil + L-3,4-Dihydroxybutan-2-one 4-phosphate <=> 6,7-Dimethyl-8-(D-ribityl)lumazine + 2 H2O + Orthophosphate (R04457, EC 2.5.1.78). Catalysed by 6,7-dimethyl-8-ribityllumazine synthase: DWG18_00695.
(7) 6,7-Dimethyl-8-(D-ribityl)lumazine <=> Riboflavin. 2 6,7-Dimethyl-8-(D-ribityl)lumazine <=> Riboflavin + 5-Amino-6-(1-D-ribitylamino)uracil (R00066, EC 2.5.1.9). Catalysed by riboflavin synthase: DWG18_00685.
(8) Riboflavin <=> FMN. ATP + Riboflavin <=> ADP + FMN (R00549, EC 2.7.1.26). Catalysed by riboflavin kinase / FMN adenylyltransferase: DWG18_06670.
(9) FMN <=> FAD. ATP + FMN <=> Diphosphate + FAD (R00161, EC 2.7.7.2). Catalysed by riboflavin kinase / FMN adenylyltransferase: DWG18_06670.

Siroheme biosynthesis, glutamyl-tRNA => siroheme (module M00846, complete in this genome)
(1) L-Glutamyl-tRNA(Glu) <=> (S)-4-Amino-5-oxopentanoate. Reaction R04109 (DWG18_09965), as in step 2 of module M00121.
(2) (S)-4-Amino-5-oxopentanoate <=> 5-Aminolevulinate. Reaction R02272 (hemL), as in step 3 of module M00121.
(3) 5-Aminolevulinate <=> Porphobilinogen. Reaction R00036 (DWG18_12830), as in step 4 of module M00121.
(4) Porphobilinogen <=> Hydroxymethylbilane. Reaction R00084 (DWG18_14860), as in step 5 of module M00121.
(5) Hydroxymethylbilane <=> Uroporphyrinogen III. Reaction R03165 (DWG18_14285), as in step 6 of module M00121.
(6) Uroporphyrinogen III <=> Precorrin 2. 2 S-Adenosyl-L-methionine + Uroporphyrinogen III <=> 2 S-Adenosyl-L-homocysteine + Precorrin 2 (R03194, EC 2.1.1.107). Catalysed by uroporphyrin-III C-methyltransferase / precorrin-2 dehydrogenase / sirohydrochlorin ferrochelatase: cobA (DWG18_03280).
(7) Precorrin 2 <=> Sirohydrochlorin. Precorrin 2 + NAD+ <=> Sirohydrochlorin + NADH + H+ (R03947, EC 1.3.1.76). Catalysed by uroporphyrin-III C-methyltransferase / precorrin-2 dehydrogenase / sirohydrochlorin ferrochelatase: cobA.
(8) Sirohydrochlorin <=> Siroheme. Siroheme + 2 H+ <=> Fe2+ + Sirohydrochlorin (R02864, EC 4.99.1.4). Catalysed by uroporphyrin-III C-methyltransferase / precorrin-2 dehydrogenase / sirohydrochlorin ferrochelatase: cobA.

Shikimate pathway, phosphoenolpyruvate + erythrose-4P => chorismate (module M00022, complete in this genome)
(1) Phosphoenolpyruvate + D-Erythrose 4-phosphate <=> 2-Dehydro-3-deoxy-D-arabino-heptonate 7-phosphate. Phosphoenolpyruvate + D-Erythrose 4-phosphate + H2O <=> 2-Dehydro-3-deoxy-D-arabino-heptonate 7-phosphate + Orthophosphate (R01826, EC 2.5.1.54). Catalysed by 3-deoxy-7-phosphoheptulonate synthase: DWG18_09695.
(2) 2-Dehydro-3-deoxy-D-arabino-heptonate 7-phosphate <=> 3-Dehydroquinate. 2-Dehydro-3-deoxy-D-arabino-heptonate 7-phosphate <=> 3-Dehydroquinate + Orthophosphate (R03083, EC 4.2.3.4). Catalysed by shikimate kinase / 3-dehydroquinate synthase: DWG18_03080.
(3) 3-Dehydroquinate <=> 3-Dehydroshikimate. 3-Dehydroquinate <=> 3-Dehydroshikimate + H2O (R03084, EC 4.2.1.10). Catalysed by 3-dehydroquinate dehydratase II: aroQ (DWG18_10545).
(4) 3-Dehydroshikimate <=> Shikimate. Shikimate + NADP+ <=> 3-Dehydroshikimate + NADPH + H+ (R02413, EC 1.1.1.25). Catalysed by shikimate dehydrogenase: DWG18_12840.
(5) Shikimate <=> Shikimate 3-phosphate. ATP + Shikimate <=> ADP + Shikimate 3-phosphate (R02412, EC 2.7.1.71). Catalysed by shikimate kinase / 3-dehydroquinate synthase: DWG18_03080.
(6) Shikimate 3-phosphate <=> 5-O-(1-Carboxyvinyl)-3-phosphoshikimate. Phosphoenolpyruvate + Shikimate 3-phosphate <=> Orthophosphate + 5-O-(1-Carboxyvinyl)-3-phosphoshikimate (R03460, EC 2.5.1.19). Catalysed by 3-phosphoshikimate 1-carboxyvinyltransferase: aroA (DWG18_04845).
(7) 5-O-(1-Carboxyvinyl)-3-phosphoshikimate <=> Chorismate. 5-O-(1-Carboxyvinyl)-3-phosphoshikimate <=> Chorismate + Orthophosphate (R01714, EC 4.2.3.5). Catalysed by chorismate synthase: DWG18_06275.

Tryptophan biosynthesis, chorismate => tryptophan (module M00023, complete in this genome)
(1) Chorismate <=> Anthranilate. Chorismate + Ammonia <=> Anthranilate + Pyruvate + H2O (R00985, EC 4.1.3.27). Catalysed by anthranilate synthase component I: DWG18_00190; anthranilate synthase component II: DWG18_00225. Alternatively: Chorismate + L-Glutamine <=> Anthranilate + Pyruvate + L-Glutamate (R00986, EC 4.1.3.27). Catalysed by anthranilate synthase component I: DWG18_00190; anthranilate synthase component II: DWG18_00225.
(2) Anthranilate <=> N-(5-Phospho-D-ribosyl)anthranilate. N-(5-Phospho-D-ribosyl)anthranilate + Diphosphate <=> Anthranilate + 5-Phospho-alpha-D-ribose 1-diphosphate (R01073, EC 2.4.2.18). Catalysed by anthranilate phosphoribosyltransferase: trpD (DWG18_00230).
(3) N-(5-Phospho-D-ribosyl)anthranilate <=> 1-(2-Carboxyphenylamino)-1-deoxy-D-ribulose 5-phosphate (R03509, EC 5.3.1.24). Catalysed by phosphoribosylanthranilate isomerase: DWG18_06255.
(4) 1-(2-Carboxyphenylamino)-1-deoxy-D-ribulose 5-phosphate <=> Indoleglycerol phosphate. 1-(2-Carboxyphenylamino)-1-deoxy-D-ribulose 5-phosphate <=> Indoleglycerol phosphate + CO2 + H2O (R03508, EC 4.1.1.48). Catalysed by indole-3-glycerol phosphate synthase: DWG18_00240.
(5) Indoleglycerol phosphate <=> L-Tryptophan. L-Serine + Indoleglycerol phosphate <=> L-Tryptophan + D-Glyceraldehyde 3-phosphate + H2O (R02722, EC 4.2.1.20). Catalysed by tryptophan synthase alpha chain: DWG18_06245; tryptophan synthase beta chain: trpB (DWG18_06250).

Glyoxylate cycle (module M00012, complete in this genome)
(1) Acetyl-CoA + Oxaloacetate <=> Citrate. Citrate + CoA <=> Acetyl-CoA + H2O + Oxaloacetate (R00351, EC 2.3.3.1, 2.3.3.5). Catalysed by citrate synthase: DWG18_01740; 2-methylcitrate synthase: DWG18_09650.
(2) Citrate <=> cis-Aconitate. Citrate <=> cis-Aconitate + H2O (R01325, EC 4.2.1.3). Catalysed by aconitate hydratase: acnA (DWG18_05580).
(3) cis-Aconitate <=> Isocitrate. Isocitrate <=> cis-Aconitate + H2O (R01900, EC 4.2.1.3). Catalysed by aconitate hydratase: acnA.
(4) Isocitrate <=> Glyoxylate. Isocitrate <=> Succinate + Glyoxylate (R00479, EC 4.1.3.1). Catalysed by isocitrate/methylisocitrate lyase: DWG18_12600.
(5) Acetyl-CoA + Glyoxylate <=> (S)-Malate. (S)-Malate + CoA <=> Acetyl-CoA + H2O + Glyoxylate (R00472, EC 2.3.3.9). Catalysed by malate synthase: DWG18_12605.
(6) (S)-Malate <=> Oxaloacetate. (S)-Malate + NAD+ <=> Oxaloacetate + NADH + H+ (R00342, EC 1.1.1.37). Catalysed by malate dehydrogenase: DWG18_09660.

Threonine biosynthesis, aspartate => homoserine => threonine (module M00018, complete in this genome)
(1) L-Aspartate <=> 4-Phospho-L-aspartate. ATP + L-Aspartate <=> ADP + 4-Phospho-L-aspartate (R00480, EC 2.7.2.4). Catalysed by bifunctional diaminopimelate decarboxylase / aspartate kinase: DWG18_03445.
(2) 4-Phospho-L-aspartate <=> L-Aspartate 4-semialdehyde. L-Aspartate 4-semialdehyde + Orthophosphate + NADP+ <=> 4-Phospho-L-aspartate + NADPH + H+ (R02291, EC 1.2.1.11). Catalysed by aspartate-semialdehyde dehydrogenase: DWG18_06270.
(3) L-Aspartate 4-semialdehyde <=> L-Homoserine. L-Homoserine + NAD+ <=> L-Aspartate 4-semialdehyde + NADH + H+ (R01773, EC 1.1.1.3). Catalysed by homoserine dehydrogenase: DWG18_03030, DWG18_10390. Alternatively: L-Homoserine + NADP+ <=> L-Aspartate 4-semialdehyde + NADPH + H+ (R01775, EC 1.1.1.3). Catalysed by homoserine dehydrogenase: DWG18_03030, DWG18_10390.
(4) L-Homoserine <=> O-Phospho-L-homoserine. ATP + L-Homoserine <=> ADP + O-Phospho-L-homoserine (R01771, EC 2.7.1.39). Catalysed by homoserine kinase: DWG18_10395.
(5) O-Phospho-L-homoserine <=> L-Threonine. O-Phospho-L-homoserine + H2O <=> L-Threonine + Orthophosphate (R01466, EC 4.2.3.1). Catalysed by threonine synthase: DWG18_10400, DWG18_11975.

dTDP-L-Rha biosynthesis, Glc-1P => dTDP-L-Rha (module M00793, complete in this genome)
(1) D-Glucose 1-phosphate <=> dTDP-glucose. dTTP + D-Glucose 1-phosphate <=> Diphosphate + dTDP-glucose (R02328, EC 2.7.7.24). Catalysed by glucose-1-phosphate thymidylyltransferase: rfbA (DWG18_03480).
(2) dTDP-glucose <=> dTDP-4-oxo-6-deoxy-D-glucose. dTDP-glucose <=> dTDP-4-oxo-6-deoxy-D-glucose + H2O (R06513, EC 4.2.1.46). Catalysed by dTDP-glucose 4,6-dehydratase: rfbB (DWG18_03475).
(3) dTDP-4-oxo-6-deoxy-D-glucose <=> dTDP-4-dehydro-beta-L-rhamnose (R06514, EC 5.1.3.13). Catalysed by dTDP-4-dehydrorhamnose 3,5-epimerase: rfbC (DWG18_03485).
(4) dTDP-4-dehydro-beta-L-rhamnose <=> dTDP-L-rhamnose. dTDP-L-rhamnose + NADP+ <=> dTDP-4-dehydro-beta-L-rhamnose + NADPH + H+ (R02777, EC 1.1.1.133). Catalysed by dTDP-4-dehydrorhamnose reductase: rfbD (DWG18_03490).

C5 isoprenoid biosynthesis, non-mevalonate pathway (module M00096, partly present)
(1) D-Glyceraldehyde 3-phosphate + Pyruvate <=> 1-Deoxy-D-xylulose 5-phosphate. Pyruvate + D-Glyceraldehyde 3-phosphate <=> 1-Deoxy-D-xylulose 5-phosphate + CO2 (R05636, EC 2.2.1.7). Catalysed by 1-deoxy-D-xylulose-5-phosphate synthase: DWG18_03840.
(2) 1-Deoxy-D-xylulose 5-phosphate <=> 2-C-Methyl-D-erythritol 4-phosphate. 2-C-Methyl-D-erythritol 4-phosphate + NADP+ <=> 1-Deoxy-D-xylulose 5-phosphate + NADPH + H+ (R05688, EC 1.1.1.267). Catalysed by 1-deoxy-D-xylulose-5-phosphate reductoisomerase: DWG18_04255.
(3) 2-C-Methyl-D-erythritol 4-phosphate <=> 4-(Cytidine 5'-diphospho)-2-C-methyl-D-erythritol. 2-C-Methyl-D-erythritol 4-phosphate + CTP <=> 4-(Cytidine 5'-diphospho)-2-C-methyl-D-erythritol + Diphosphate (R05633, EC 2.7.7.60). Catalysed by 2-C-methyl-D-erythritol 4-phosphate cytidylyltransferase: DWG18_09175.
(4) 4-(Cytidine 5'-diphospho)-2-C-methyl-D-erythritol <=> 2-Phospho-4-(cytidine 5'-diphospho)-2-C-methyl-D-erythritol. 4-(Cytidine 5'-diphospho)-2-C-methyl-D-erythritol + ATP <=> 2-Phospho-4-(cytidine 5'-diphospho)-2-C-methyl-D-erythritol + ADP (R05634, EC 2.7.1.148). Catalysed by 4-diphosphocytidyl-2-C-methyl-D-erythritol kinase: DWG18_09950.
(5) 2-Phospho-4-(cytidine 5'-diphospho)-2-C-methyl-D-erythritol <=> 2-C-Methyl-D-erythritol 2,4-cyclodiphosphate. 2-Phospho-4-(cytidine 5'-diphospho)-2-C-methyl-D-erythritol <=> 2-C-Methyl-D-erythritol 2,4-cyclodiphosphate + CMP (R05637, EC 4.6.1.12). Catalysed by 2-C-methyl-D-erythritol 2,4-cyclodiphosphate synthase: DWG18_09165.
(6) 2-C-Methyl-D-erythritol 2,4-cyclodiphosphate <=> 1-Hydroxy-2-methyl-2-butenyl 4-diphosphate. 2-C-Methyl-D-erythritol 2,4-cyclodiphosphate + 2 Reduced ferredoxin <=> 1-Hydroxy-2-methyl-2-butenyl 4-diphosphate + H2O + 2 Oxidized ferredoxin (R08689, EC 1.17.7.1). Catalysed by (E)-4-hydroxy-3-methylbut-2-enyl-diphosphate synthase: DWG18_08310. Alternatively: 1-Hydroxy-2-methyl-2-butenyl 4-diphosphate + H2O + Oxidized flavodoxin <=> 2-C-Methyl-D-erythritol 2,4-cyclodiphosphate + Reduced flavodoxin (R10859, EC 1.17.7.3). Catalysed by (E)-4-hydroxy-3-methylbut-2-enyl-diphosphate synthase: DWG18_08310.
(7) 1-Hydroxy-2-methyl-2-butenyl 4-diphosphate <=> Isopentenyl diphosphate. 1-Hydroxy-2-methyl-2-butenyl 4-diphosphate + 2 Reduced ferredoxin + 2 H+ <=> Isopentenyl diphosphate + 2 Oxidized ferredoxin + H2O (R05884, EC 1.17.7.4). Catalysed by 4-hydroxy-3-methylbut-2-en-1-yl diphosphate reductase: DWG18_06655.
(8) Isopentenyl diphosphate <=> Dimethylallyl diphosphate. Reaction R01123. No gene is listed for this step.

Ubiquinone biosynthesis, prokaryotes, chorismate (+ polyprenyl-PP) => ubiquinol (module M00117, partly present)
(1) Chorismate <=> 4-Hydroxybenzoate. 4-Hydroxybenzoate + Pyruvate <=> Chorismate (R01302, EC 4.1.3.40). Catalysed by chorismate lyase / 3-hydroxybenzoate synthase: DWG18_12775.
(2) 4-Hydroxybenzoate + all-trans-Polyprenyl diphosphate <=> 4-Hydroxy-3-polyprenylbenzoate. all-trans-Polyprenyl diphosphate + 4-Hydroxybenzoate <=> 4-Hydroxy-3-polyprenylbenzoate + Diphosphate (R05000, EC 2.5.1.39). Catalysed by 4-hydroxybenzoate polyprenyltransferase: DWG18_13905.
(3) 4-Hydroxy-3-polyprenylbenzoate <=> 2-Polyprenylphenol. Reaction R04985. No gene is listed for this step.
(4) 2-Polyprenylphenol <=> 2-Polyprenyl-6-hydroxyphenol. Reaction R08768. No gene is listed for this step.
(5) 2-Polyprenyl-6-hydroxyphenol <=> 2-Polyprenyl-6-methoxyphenol. 2-Polyprenyl-6-hydroxyphenol + S-Adenosyl-L-methionine <=> 2-Polyprenyl-6-methoxyphenol + S-Adenosyl-L-homocysteine (R08769, EC 2.1.1.222). Catalysed by 2-polyprenyl-6-hydroxyphenyl methylase / 3-demethylubiquinone-9 3-methyltransferase: DWG18_08210.
(6) 2-Polyprenyl-6-methoxyphenol <=> 2-Methoxy-6-all-trans-polyprenyl-1,4-benzoquinol. 2-Polyprenyl-6-methoxyphenol + Oxygen <=> 2-Methoxy-6-all-trans-polyprenyl-1,4-benzoquinol + H2O (R12658, EC 1.14.13.-). Catalysed by 2-octaprenyl-6-methoxyphenol hydroxylase: DWG18_10185.
(7) 2-Methoxy-6-all-trans-polyprenyl-1,4-benzoquinol <=> 5-Methoxy-2-methyl-3-(all-trans-polyprenyl)benzene-1,4-diol. S-Adenosyl-L-methionine + 2-Methoxy-6-all-trans-polyprenyl-1,4-benzoquinol <=> S-Adenosyl-L-homocysteine + 5-Methoxy-2-methyl-3-(all-trans-polyprenyl)benzene-1,4-diol (R09737, EC 2.1.1.201). Catalysed by demethylmenaquinone methyltransferase / 2-methoxy-6-polyprenyl-1,4-benzoquinol methylase: DWG18_14965.
(8) 5-Methoxy-2-methyl-3-(all-trans-polyprenyl)benzene-1,4-diol <=> 3-Demethylubiquinol. 5-Methoxy-2-methyl-3-(all-trans-polyprenyl)benzene-1,4-diol + Reduced acceptor + Oxygen <=> 3-Demethylubiquinol + Acceptor + H2O (R12067, EC 1.14.99.60). Catalysed by 3-demethoxyubiquinol 3-hydroxylase: DWG18_10180; 3-demethoxyubiquinol 3-hydroxylase: DWG18_00270.
(9) 3-Demethylubiquinol <=> Ubiquinol. S-Adenosyl-L-methionine + 3-Demethylubiquinol <=> S-Adenosyl-L-homocysteine + Ubiquinol (R12657, EC 2.1.1.64). Catalysed by 2-polyprenyl-6-hydroxyphenyl methylase / 3-demethylubiquinone-9 3-methyltransferase: DWG18_08210.

Lysine biosynthesis, DAP aminotransferase pathway, aspartate => lysine (module M00527, partly present)
(1) L-Aspartate <=> 4-Phospho-L-aspartate. Reaction R00480 (DWG18_03445), as in step 1 of module M00018.
(2) 4-Phospho-L-aspartate <=> L-Aspartate 4-semialdehyde. Reaction R02291 (DWG18_06270), as in step 2 of module M00018.
(3) L-Aspartate 4-semialdehyde <=> (2S,4S)-4-Hydroxy-2,3,4,5-tetrahydrodipicolinate. L-Aspartate 4-semialdehyde + Pyruvate <=> (2S,4S)-4-Hydroxy-2,3,4,5-tetrahydrodipicolinate + H2O (R10147, EC 4.3.3.7). Catalysed by 4-hydroxy-tetrahydrodipicolinate synthase: DWG18_06485.
(4) (2S,4S)-4-Hydroxy-2,3,4,5-tetrahydrodipicolinate <=> 2,3,4,5-Tetrahydrodipicolinate. Reaction R04198 or R04199. No gene is listed for this step.
(5) 2,3,4,5-Tetrahydrodipicolinate <=> LL-2,6-Diaminoheptanedioate. Reaction R07613. No gene is listed for this step.
(6) LL-2,6-Diaminoheptanedioate <=> meso-2,6-Diaminoheptanedioate (R02735, EC 5.1.1.7). Catalysed by diaminopimelate epimerase: DWG18_14925.
(7) meso-2,6-Diaminoheptanedioate <=> L-Lysine. meso-2,6-Diaminoheptanedioate <=> L-Lysine + CO2 (R00451, EC 4.1.1.20). Catalysed by bifunctional diaminopimelate decarboxylase / aspartate kinase: DWG18_03445.

Pantothenate biosynthesis, valine/L-aspartate => pantothenate (module M00119, partly present)
(1) L-Valine <=> 3-Methyl-2-oxobutanoic acid. L-Valine + 2-Oxoglutarate <=> 3-Methyl-2-oxobutanoic acid + L-Glutamate (R01214, EC 2.6.1.42). Catalysed by branched-chain amino acid aminotransferase: DWG18_02780.
(2) 3-Methyl-2-oxobutanoic acid <=> 2-Dehydropantoate. 5,10-Methylenetetrahydrofolate + 3-Methyl-2-oxobutanoic acid + H2O <=> Tetrahydrofolate + 2-Dehydropantoate (R01226, EC 2.1.2.11). Catalysed by 3-methyl-2-oxobutanoate hydroxymethyltransferase: panB (DWG18_06455).
(3) 2-Dehydropantoate <=> (R)-Pantoate. Reaction R02472. No gene is listed for this step.
(4) New starting compound: L-Aspartate <=> beta-Alanine. L-Aspartate <=> beta-Alanine + CO2 (R00489, EC 4.1.1.11). Catalysed by aspartate 1-decarboxylase: DWG18_06445.
(5) (R)-Pantoate + beta-Alanine <=> Pantothenate. ATP + (R)-Pantoate + beta-Alanine <=> AMP + Diphosphate + Pantothenate (R02473, EC 6.3.2.1). Catalysed by pantoate--beta-alanine ligase: DWG18_06450.

Ornithine-ammonia cycle (module M00978, partly present)
(1) Ammonia <=> L-Glutamine. ATP + L-Glutamate + Ammonia <=> ADP + Orthophosphate + L-Glutamine (R00253, EC 6.3.1.2). Catalysed by glutamine synthetase: glnA (DWG18_14180).
(2) L-Glutamine <=> Carbamoyl phosphate. 2 ATP + L-Glutamine + HCO3- + H2O <=> 2 ADP + Orthophosphate + L-Glutamate + Carbamoyl phosphate (R00575, EC 6.3.5.5). Catalysed by carbamoyl-phosphate synthase large subunit: DWG18_05635.
(3) Carbamoyl phosphate <=> L-Citrulline. Reaction R01398. No gene is listed for this step.
(4) L-Citrulline <=> N-(L-Arginino)succinate. ATP + L-Citrulline + L-Aspartate <=> AMP + Diphosphate + N-(L-Arginino)succinate (R01954, EC 6.3.4.5). Catalysed by argininosuccinate synthase: DWG18_08145.
(5) N-(L-Arginino)succinate <=> L-Arginine. N-(L-Arginino)succinate <=> Fumarate + L-Arginine (R01086, EC 4.3.2.1). Catalysed by argininosuccinate lyase: argH (DWG18_08120).
(6) L-Arginine <=> CO2 + Ammonia. Reaction R13308. No gene is listed for this step.

C10-C20 isoprenoid biosynthesis, bacteria (module M00364, partly present)
(1) Dimethylallyl diphosphate + Isopentenyl diphosphate <=> Geranyl diphosphate. Dimethylallyl diphosphate + Isopentenyl diphosphate <=> Diphosphate + Geranyl diphosphate (R01658, EC 2.5.1.1). Catalysed by farnesyl diphosphate synthase: DWG18_04175.
(2) Geranyl diphosphate + Isopentenyl diphosphate <=> trans,trans-Farnesyl diphosphate. Geranyl diphosphate + Isopentenyl diphosphate <=> Diphosphate + trans,trans-Farnesyl diphosphate (R02003, EC 2.5.1.10). Catalysed by farnesyl diphosphate synthase: DWG18_04175.
(3) trans,trans-Farnesyl diphosphate + Isopentenyl diphosphate <=> Geranylgeranyl diphosphate. Reaction R02061. No gene is listed for this step.

Further reactions
  3-Oxo-OPC8-CoA <=> OPC6-CoA. OPC6-CoA + Acetyl-CoA <=> CoA + 3-Oxo-OPC8-CoA (R07891, EC 2.3.1.16). Catalysed by acetyl-CoA acyltransferase: DWG18_05025.
  3-Oxo-OPC6-CoA <=> OPC4-CoA. OPC4-CoA + Acetyl-CoA <=> CoA + 3-Oxo-OPC6-CoA (R07895, EC 2.3.1.16). Catalysed by acetyl-CoA acyltransferase: DWG18_05025.
  3-Oxo-OPC4-CoA <=> (+)-7-Isojasmonic acid CoA. (+)-7-Isojasmonic acid CoA + Acetyl-CoA <=> CoA + 3-Oxo-OPC4-CoA (R07899, EC 2.3.1.16). Catalysed by acetyl-CoA acyltransferase: DWG18_05025.
  Acetyl-CoA <=> Acetoacetyl-CoA. 2 Acetyl-CoA <=> CoA + Acetoacetyl-CoA (R00238, EC 2.3.1.16, 2.3.1.9). Catalysed by acetyl-CoA C-acetyltransferase: DWG18_07870, DWG18_14270; acetyl-CoA acyltransferase: DWG18_05025.
  1,4-Dihydroxy-2-naphthoyl-CoA <=> 1,4-Dihydroxy-2-naphthoate. 1,4-Dihydroxy-2-naphthoyl-CoA + H2O <=> 1,4-Dihydroxy-2-naphthoate + CoA (R07262, EC 3.1.2.28). Catalysed by 1,4-dihydroxy-2-naphthoyl-CoA hydrolase: DWG18_14140.
  (S)-3-Methyl-2-oxopentanoic acid <=> L-Isoleucine. L-Isoleucine + 2-Oxoglutarate <=> (S)-3-Methyl-2-oxopentanoic acid + L-Glutamate (R02199, EC 2.6.1.42). Catalysed by branched-chain amino acid aminotransferase: DWG18_02780.
  2-Phosphoglycolate <=> Glycolate. 2-Phosphoglycolate + H2O <=> Glycolate + Orthophosphate (R01334, EC 3.1.3.18). Catalysed by phosphoglycolate phosphatase: DWG18_01850.
  Glycolate + Oxygen <=> Glyoxylate + Hydrogen peroxide (R00475, EC 1.1.3.15). Catalysed by glycolate dehydrogenase iron-sulfur subunit: DWG18_00275.
  Hydrogen peroxide <=> Oxygen. 2 Hydrogen peroxide <=> Oxygen + 2 H2O (R00009, EC 1.11.1.6). Catalysed by catalase: DWG18_10655.
  Glycine <=> L-Serine. 5,10-Methylenetetrahydrofolate + Glycine + H2O <=> Tetrahydrofolate + L-Serine (R00945, EC 2.1.2.1). Catalysed by glycine hydroxymethyltransferase: DWG18_00660.
  D-Glycerate <=> 3-Phospho-D-glycerate. ATP + D-Glycerate <=> ADP + 3-Phospho-D-glycerate (R01514, EC 2.7.1.31). Catalysed by D-glycerate 3-kinase: DWG18_03085.
  Glycine <=> Ammonia. Glycine + Tetrahydrofolate + NAD+ <=> 5,10-Methylenetetrahydrofolate + Ammonia + CO2 + NADH + H+ (R01221, EC 1.4.1.27). Catalysed by glycine cleavage system P protein (glycine dehydrogenase): gcvP (DWG18_08985); dihydrolipoyl dehydrogenase: lpdA (DWG18_05990), lpdA (DWG18_10950); glycine cleavage system T protein (aminomethyltransferase): gcvT (DWG18_02880); glycine cleavage system H protein: gcvH (DWG18_02885).
  Demethylmenaquinol <=> Menaquinol. Demethylmenaquinol + S-Adenosyl-L-methionine <=> Menaquinol + S-Adenosyl-L-homocysteine (R09736, EC 2.1.1.163). Catalysed by demethylmenaquinone methyltransferase / 2-methoxy-6-polyprenyl-1,4-benzoquinol methylase: DWG18_14965.
  D-Fructose 6-phosphate <=> D-Mannose 6-phosphate. D-Mannose 6-phosphate <=> D-Fructose 6-phosphate (R00772, EC 5.3.1.8). Catalysed by mannose-1-phosphate guanylyltransferase / mannose-6-phosphate isomerase: DWG18_00415.
  D-Mannose 6-phosphate <=> D-Mannose 1-phosphate (R01818, EC 5.4.2.8). Catalysed by phosphomannomutase / phosphoglucomutase: DWG18_12515.
  D-Mannose 1-phosphate <=> GDP-mannose. GTP + D-Mannose 1-phosphate <=> Diphosphate + GDP-mannose (R00885, EC 2.7.7.13). Catalysed by mannose-1-phosphate guanylyltransferase / mannose-6-phosphate isomerase: DWG18_00415.
  Anthraniloyl-CoA <=> 2-Methylquinolin-4-ol. Anthraniloyl-CoA + 2 Malonyl-CoA <=> 2-Methylquinolin-4-ol + 3 CO2 + 3 CoA (R12049, EC 2.3.1.-). Catalysed by acyl carrier protein: DWG18_08490, DWG18_12765.
  Indoleglycerol phosphate <=> Indole. Indoleglycerol phosphate <=> Indole + D-Glyceraldehyde 3-phosphate (R02340, EC 4.2.1.20). Catalysed by tryptophan synthase alpha chain: DWG18_06245; tryptophan synthase beta chain: trpB.
  L-Methionine <=> S-Adenosyl-L-methionine. Orthophosphate + Diphosphate + S-Adenosyl-L-methionine <=> ATP + L-Methionine + H2O (R00177, EC 2.5.1.6). Catalysed by S-adenosylmethionine synthetase: DWG18_02815.
  Chorismate <=> Prephenate (R01715, EC 5.4.99.5). Catalysed by chorismate mutase / prephenate dehydratase: DWG18_04835.
  Prephenate <=> Phenylpyruvate. Prephenate <=> Phenylpyruvate + H2O + CO2 (R01373, EC 4.2.1.51). Catalysed by chorismate mutase / prephenate dehydratase: DWG18_04835.
  Phenylpyruvate <=> L-Phenylalanine. L-Phenylalanine + 2-Oxoglutarate <=> Phenylpyruvate + L-Glutamate (R00694, EC 2.6.1.1, 2.6.1.9). Catalysed by aspartate aminotransferase: DWG18_09665; histidinol-phosphate aminotransferase: DWG18_04840, DWG18_08015.
  L-Arogenate <=> L-Phenylalanine. L-Arogenate <=> L-Phenylalanine + H2O + CO2 (R00691, EC 4.2.1.51). Catalysed by chorismate mutase / prephenate dehydratase: DWG18_04835.
  O-Acetyl-L-serine + Hydrogen sulfide <=> L-Cysteine. O-Acetyl-L-serine + Hydrogen sulfide <=> L-Cysteine + Acetate (R00897, EC 2.5.1.47). Catalysed by cysteine synthase: cysK (DWG18_03275).
  L-Glutamate + L-Cysteine => gamma-L-Glutamyl-L-cysteine. ATP + L-Glutamate + L-Cysteine <=> ADP + Orthophosphate + gamma-L-Glutamyl-L-cysteine (R00894, EC 6.3.2.2). Catalysed by glutamate---cysteine ligase: DWG18_00065.
  L-Histidine => Hercynine. L-Histidine + 3 S-Adenosyl-L-methionine + H+ <=> Hercynine + 3 S-Adenosyl-L-homocysteine (R01169, EC 2.1.1.44). Catalysed by L-histidine Nalpha-methyltransferase: egtD (DWG18_14000).
  trans,trans-Farnesyl diphosphate <=> di-trans,poly-cis-Undecaprenyl diphosphate. trans,trans-Farnesyl diphosphate + 8 Isopentenyl diphosphate <=> di-trans,poly-cis-Undecaprenyl diphosphate + 8 Diphosphate (R06447, EC 2.5.1.31). Catalysed by undecaprenyl diphosphate synthase: uppS (DWG18_04265).
  trans,trans-Farnesyl diphosphate <=> all-trans-Octaprenyl diphosphate. trans,trans-Farnesyl diphosphate + 5 Isopentenyl diphosphate <=> all-trans-Octaprenyl diphosphate + 5 Diphosphate (R09248, EC 2.5.1.90). Catalysed by octaprenyl-diphosphate synthase: DWG18_03465.
  Acyl-carrier protein + Malonyl-CoA <=> Malonyl-[acyl-carrier protein]. Malonyl-CoA + Acyl-carrier protein <=> CoA + Malonyl-[acyl-carrier protein] (R01626, EC 2.3.1.39). Catalysed by [acyl-carrier-protein] S-malonyltransferase: fabD (DWG18_08500).
  Acetyl-CoA <=> Malonyl-CoA. ATP + Acetyl-CoA + HCO3- <=> ADP + Orthophosphate + Malonyl-CoA (R00742, EC 6.4.1.2). Catalysed by acetyl-CoA carboxylase, biotin carboxylase subunit: accC (DWG18_10555); acetyl-CoA carboxylase carboxyl transferase subunit alpha: DWG18_04190; acetyl-CoA carboxylase carboxyl transferase subunit beta: DWG18_06240; acetyl-CoA carboxylase biotin carboxyl carrier protein: DWG18_10550.
  Acetate <=> Acetyl-CoA. ATP + Acetate + CoA <=> AMP + Diphosphate + Acetyl-CoA (R00235, EC 6.2.1.1). Catalysed by acetyl-CoA synthetase: acs (DWG18_13025).
  Propanoyl-CoA + Acetyl-CoA <=> 2-Methylacetoacetyl-CoA. Propanoyl-CoA + Acetyl-CoA <=> CoA + 2-Methylacetoacetyl-CoA (R00927, EC 2.3.1.16). Catalysed by acetyl-CoA acyltransferase: DWG18_05025.
  Malonyl-CoA <=> Dodecanoyl-[acyl-carrier protein]. Malonyl-CoA + Acetyl-CoA <=> Dodecanoyl-[acyl-carrier protein] (R11671). Catalysed by 3-oxoacyl-[acyl-carrier protein] reductase: DWG18_05810, DWG18_08495, DWG18_12720; enoyl-[acyl-carrier protein] reductase I: DWG18_08640; [acyl-carrier-protein] S-malonyltransferase: fabD.
  L-Aspartate <=> Oxaloacetate. L-Aspartate + 2-Oxoglutarate <=> Oxaloacetate + L-Glutamate (R00355, EC 2.6.1.1). Catalysed by aspartate aminotransferase: DWG18_09665.
  2,3-Bis-(O-geranylgeranyl)-sn-glycerol 1-phosphate <=> 2,3-Bis-(O-phytanyl)-sn-glycerol 1-phosphate. 2,3-Bis-(O-phytanyl)-sn-glycerol 1-phosphate + 8 NAD+ <=> 2,3-Bis-(O-geranylgeranyl)-sn-glycerol 1-phosphate + 8 NADH + 8 H+ (R10325, EC 1.3.1.101). Catalysed by digeranylgeranylglycerophospholipid reductase: DWG18_07380.
